AGORA2 Escherichia coli P0304777 7: Pyrimidine synthesis
Organism: Escherichia coli P0304777 7
23 reactions and 17 genes.

- 2 ATP + L-glutamine + H2O + Bicarbonate → 2 ADP + Carbamoyl phosphate + L-glutamate + 2 H+ + phosphate in the cytosol. Carbamoyl-Phosphate Synthase (Glutamine-Hydrolysing) (EC 6.3.5.5), encoded by 1116168.3.26_4.peg or 1116168.3.27_1.peg. Rhea 18636; KEGG R00575; MetaNetX MNXR96485.
- L-aspartate + Carbamoyl phosphate → N-Carbamoyl-L-aspartate + H+ + phosphate in the cytosol. aspartate carbamoyltransferase (EC 2.1.3.2), encoded by 1116168.3.4538_5.peg. Rhea 20016; KEGG R01397; MetaNetX MNXR96080.
- (S)-dihydroorotate + H2O ⇌ N-Carbamoyl-L-aspartate + H+ in the cytosol. Dihydroorotase (EC 3.5.2.3), encoded by 1116168.3.1133_6.peg. Rhea 24299; KEGG R01993; MetaNetX MNXR97428.
- ATP + L-glutamine + H2O + UTP → ADP + CTP + L-glutamate + 2 H+ + phosphate in the cytosol. CTP Synthase (Glutamine) (EC 6.3.4.2), encoded by 1116168.3.2973_19.peg. Rhea 26429; KEGG R00573; MetaNetX MNXR96945.
- (S)-dihydroorotate + Ubiquinone-8 → Orotate + Ubiquinol-8 in the cytosol. dihydoorotic acid dehydrogenase (quinone8) (EC 1.3.5.2), encoded by 1116168.3.1012_12.peg. MetaNetX MNXR68704.
- Orotate + 5-Phospho-alpha-D-ribose 1-diphosphate → Orotidine 5-phosphate + Diphosphate in the cytosol. Orotidine-5-phosphate pyrophosphate phosphoribosyltransferase (EC 2.4.2.10), encoded by 1116168.3.3848_13.peg. MetaNetX MNXR69599.
- H+ + Orotidine 5-phosphate → CO2 + UMP in the cytosol. Orotidine-5-Phosphate Decarboxylase (EC 4.1.1.23), encoded by 1116168.3.1372_14.peg. Rhea 11599; KEGG R00965; MetaNetX MNXR102190.
- (S)-dihydroorotate + Menaquinone 8 → Menaquinol 8 + Orotate in the cytosol. dihydroorotic acid (menaquinone-8) (EC 1.3.5.2), encoded by 1116168.3.1012_12.peg. MetaNetX MNXR26702.
- ATP + Uridine → ADP + H+ + UMP in the cytosol. Uridine Kinase (ATP:Uridine) (EC 2.7.1.213, 2.7.1.48), encoded by ECP03047777_RS13335. KEGG R00964; MetaNetX MNXR105162.
- Cytidine + dCTP → CMP + dCDP + H+ in the cytosol. cytidine kinase (dCTP:Cytidine) (EC 2.7.1.48), encoded by ECP03047777_RS13335. MetaNetX MNXR73903.
- Cytidine + dUTP → CMP + dUDP + H+ in the cytosol. cytidine kinase (dUTP:Cytidine) (EC 2.7.1.48), encoded by ECP03047777_RS13335. MetaNetX MNXR73904.
- Cytidine + dATP → CMP + dADP + H+ in the cytosol. cytidine kinase (dATP:Cytidine) (EC 2.7.1.48), encoded by ECP03047777_RS13335. MetaNetX MNXR59265.
- Cytidine + dGTP → CMP + dGDP + H+ in the cytosol. cytidine kinase (dGTP:Cytidine) (EC 2.7.1.48), encoded by ECP03047777_RS13335. MetaNetX MNXR73843.
- Cytidine + dTTP → CMP + dTDP + H+ in the cytosol. cytidine kinase (dTTP:Cytidine) (EC 2.7.1.48), encoded by ECP03047777_RS13335. MetaNetX MNXR73844.
- GTP + Uridine → GDP + H+ + UMP in the cytosol. uridine kinase (GTP:Uridine) (EC 2.7.1.48), encoded by ECP03047777_RS13335. KEGG R00968; MetaNetX MNXR105163.
- ITP(3-) + Uridine → H+ + IDP(3-) + UMP in the cytosol. uridine kinase (ITP:Uridine) (EC 2.7.1.48), encoded by ECP03047777_RS13335. KEGG R00970; MetaNetX MNXR105164.
- Uridine + UTP → H+ + UDP + UMP in the cytosol. uridine kinase (UTP:Uridine) (EC 2.7.1.48), encoded by ECP03047777_RS13335. MetaNetX MNXR73712.
- dCTP + Uridine → dCDP + H+ + UMP in the cytosol. uridine kinase (dCTP:Uridine) (EC 2.7.1.48), encoded by ECP03047777_RS13335. MetaNetX MNXR73895.
- dUTP + Uridine → dUDP + H+ + UMP in the cytosol. uridine kinase (dUTP:Uridine) (EC 2.7.1.48), encoded by ECP03047777_RS13335. MetaNetX MNXR73896.
- dATP + Uridine → dADP + H+ + UMP in the cytosol. uridine kinase (dATP:Uridine) (EC 2.7.1.48), encoded by ECP03047777_RS13335. MetaNetX MNXR59266.
- dGTP + Uridine → dGDP + H+ + UMP in the cytosol. uridine kinase (dGTP:Uridine) (EC 2.7.1.48), encoded by ECP03047777_RS13335. MetaNetX MNXR73814.
- dTTP + Uridine → dTDP + H+ + UMP in the cytosol. uridine kinase (dTTP:Uridine) (EC 2.7.1.48), encoded by ECP03047777_RS13335. MetaNetX MNXR73845.
- alpha-D-Ribose 5-phosphate + uracil ⇌ H2O + Pseudouridine 5-phosphate in the cytosol. yUMP synthetase (EC 4.2.1.70), encoded by (ECP03047777_RS07715 and ECP03047777_RS12140) or (ECP03047777_RS17975 and ECP03047777_RS18220 and ECP03047777_RS17325 and ECP03047777_RS10865 and ECP03047777_RS12800 and ECP03047777_RS23360). MetaNetX MNXR70083.